Organism: Escherichia coli K-12

Reactions catalysed
PG(16:1(9Z)/16:0) + PE(16:1(9Z)/15:0cycw5) => Ethanolamine + CL(16:1(9Z)/15:0cycw5/16:1(9Z)/16:0)
PG(16:1(9Z)/16:1(9Z)) + PE(16:1(9Z)/15:0cycw5) => Ethanolamine + CL(16:1(9Z)/15:0cycw5/16:1(9Z)/16:1(9Z))
PG(16:1(9Z)/17:0cycw7) + PE(16:1(9Z)/15:0cycw5) => Ethanolamine + CL(16:1(9Z)/15:0cycw5/16:1(9Z)/17:0cycw7)
PG(16:1(9Z)/18:1(9Z)) + PE(16:1(9Z)/15:0cycw5) => Ethanolamine + CL(16:1(9Z)/15:0cycw5/16:1(9Z)/18:1(9Z))
PG(16:1(9Z)/19:0cycw7) + PE(16:1(9Z)/15:0cycw5) => Ethanolamine + CL(16:1(9Z)/15:0cycw5/16:1(9Z)/19:0cycw7)
PG(17:0cycw7/15:0cycw5) + PE(16:1(9Z)/15:0cycw5) => Ethanolamine + CL(16:1(9Z)/15:0cycw5/17:0cycw7/15:0cycw5)
PG(17:0cycw7/16:1(9Z)) + PE(16:1(9Z)/15:0cycw5) => Ethanolamine + CL(16:1(9Z)/15:0cycw5/17:0cycw7/16:1(9Z))
PG(17:0cycw7/17:0cycw7) + PE(16:1(9Z)/15:0cycw5) => Ethanolamine + CL(16:1(9Z)/15:0cycw5/17:0cycw7/17:0cycw7)
PG(18:1(9Z)/15:0cycw5) + PE(16:1(9Z)/15:0cycw5) => Ethanolamine + CL(16:1(9Z)/15:0cycw5/18:1(9Z)/15:0cycw5)
PG(18:1(9Z)/16:1(9Z)) + PE(16:1(9Z)/15:0cycw5) => Ethanolamine + CL(16:1(9Z)/15:0cycw5/18:1(9Z)/16:1(9Z))
PG(18:1(9Z)/18:1(9Z)) + PE(16:1(9Z)/15:0cycw5) => Ethanolamine + CL(16:1(9Z)/15:0cycw5/18:1(9Z)/18:1(9Z))
PG(19:0cycw7/15:0cycw5) + PE(16:1(9Z)/15:0cycw5) => Ethanolamine + CL(16:1(9Z)/15:0cycw5/19:0cycw7/15:0cycw5)
PG(17:0cycw7/14:0) + PE(17:0cycw7/18:1(9Z)) => Ethanolamine + CL(17:0cycw7/18:1(9Z)/17:0cycw7/14:0)
PG(17:0cycw7/17:0cycw7) + PE(17:0cycw7/18:1(9Z)) => Ethanolamine + CL(17:0cycw7/18:1(9Z)/17:0cycw7/17:0cycw7)
PG(17:0cycw7/19:0cycw7) + PE(17:0cycw7/18:1(9Z)) => Ethanolamine + CL(17:0cycw7/18:1(9Z)/17:0cycw7/19:0cycw7)
PG(19:0cycw7/16:1(9Z)) + PE(16:1(9Z)/15:0cycw5) => Ethanolamine + CL(16:1(9Z)/15:0cycw5/19:0cycw7/16:1(9Z))
PG(19:0cycw7/19:0cycw7) + PE(16:1(9Z)/15:0cycw5) => Ethanolamine + CL(16:1(9Z)/15:0cycw5/19:0cycw7/19:0cycw7)
PG(19:0cycw7/17:0cycw7) + PE(17:0cycw7/18:1(9Z)) => Ethanolamine + CL(17:0cycw7/18:1(9Z)/19:0cycw7/17:0cycw7)
PG(14:0/14:0) + PE(17:0cycw7/19:0cycw7) => Ethanolamine + CL(17:0cycw7/19:0cycw7/14:0/14:0)
PG(14:0/17:0cycw7) + PE(17:0cycw7/19:0cycw7) => Ethanolamine + CL(17:0cycw7/19:0cycw7/14:0/17:0cycw7)
PG(16:0/17:0cycw7) + PE(16:1(9Z)/16:0) => Ethanolamine + CL(16:1(9Z)/16:0/16:0/17:0cycw7)
PG(16:0/19:0cycw7) + PE(16:1(9Z)/16:0) => Ethanolamine + CL(16:1(9Z)/16:0/16:0/19:0cycw7)
PG(14:0/19:0cycw7) + PE(17:0cycw7/19:0cycw7) => Ethanolamine + CL(17:0cycw7/19:0cycw7/14:0/19:0cycw7)
PG(17:0cycw7/14:0) + PE(17:0cycw7/19:0cycw7) => Ethanolamine + CL(17:0cycw7/19:0cycw7/17:0cycw7/14:0)
PG(16:1(9Z)/17:0cycw7) + PE(16:1(9Z)/16:0) => Ethanolamine + CL(16:1(9Z)/16:0/16:1(9Z)/17:0cycw7)
PG(16:1(9Z)/19:0cycw7) + PE(16:1(9Z)/16:0) => Ethanolamine + CL(16:1(9Z)/16:0/16:1(9Z)/19:0cycw7)
PG(17:0cycw7/16:0) + PE(16:1(9Z)/16:0) => Ethanolamine + CL(16:1(9Z)/16:0/17:0cycw7/16:0)
PG(14:0/17:0cycw7) + PE(18:1(9Z)/14:0) => Ethanolamine + CL(18:1(9Z)/14:0/14:0/17:0cycw7)
PG(14:0/19:0cycw7) + PE(18:1(9Z)/14:0) => Ethanolamine + CL(18:1(9Z)/14:0/14:0/19:0cycw7)
PG(17:0cycw7/16:1(9Z)) + PE(16:1(9Z)/16:0) => Ethanolamine + CL(16:1(9Z)/16:0/17:0cycw7/16:1(9Z))
PG(17:0cycw7/17:0cycw7) + PE(16:1(9Z)/16:0) => Ethanolamine + CL(16:1(9Z)/16:0/17:0cycw7/17:0cycw7)
PG(17:0cycw7/14:0) + PE(18:1(9Z)/14:0) => Ethanolamine + CL(18:1(9Z)/14:0/17:0cycw7/14:0)
PG(17:0cycw7/17:0cycw7) + PE(18:1(9Z)/14:0) => Ethanolamine + CL(18:1(9Z)/14:0/17:0cycw7/17:0cycw7)
PG(19:0cycw7/14:0) + PE(18:1(9Z)/14:0) => Ethanolamine + CL(18:1(9Z)/14:0/19:0cycw7/14:0)
PG(19:0cycw7/16:0) + PE(16:1(9Z)/16:0) => Ethanolamine + CL(16:1(9Z)/16:0/19:0cycw7/16:0)
PG(19:0cycw7/19:0cycw7) + PE(18:1(9Z)/14:0) => Ethanolamine + CL(18:1(9Z)/14:0/19:0cycw7/19:0cycw7)
PG(14:0/15:0cycw5) + PE(18:1(9Z)/15:0cycw5) => Ethanolamine + CL(18:1(9Z)/15:0cycw5/14:0/15:0cycw5)
PG(19:0cycw7/16:1(9Z)) + PE(16:1(9Z)/16:0) => Ethanolamine + CL(16:1(9Z)/16:0/19:0cycw7/16:1(9Z))
PG(19:0cycw7/19:0cycw7) + PE(16:1(9Z)/16:0) => Ethanolamine + CL(16:1(9Z)/16:0/19:0cycw7/19:0cycw7)
PG(14:0/15:0cycw5) + PE(16:1(9Z)/16:1(9Z)) => Ethanolamine + CL(16:1(9Z)/16:1(9Z)/14:0/15:0cycw5)
PG(14:0/18:1(9Z)) + PE(18:1(9Z)/15:0cycw5) => Ethanolamine + CL(18:1(9Z)/15:0cycw5/14:0/18:1(9Z))
PG(15:0cycw5/14:0) + PE(18:1(9Z)/15:0cycw5) => Ethanolamine + CL(18:1(9Z)/15:0cycw5/15:0cycw5/14:0)
PG(15:0cycw5/17:0cycw7) + PE(18:1(9Z)/15:0cycw5) => Ethanolamine + CL(18:1(9Z)/15:0cycw5/15:0cycw5/17:0cycw7)
PG(15:0cycw5/19:0cycw7) + PE(18:1(9Z)/15:0cycw5) => Ethanolamine + CL(18:1(9Z)/15:0cycw5/15:0cycw5/19:0cycw7)
PG(16:0/18:1(9Z)) + PE(18:1(9Z)/15:0cycw5) => Ethanolamine + CL(18:1(9Z)/15:0cycw5/16:0/18:1(9Z))
PG(16:1(9Z)/18:1(9Z)) + PE(18:1(9Z)/15:0cycw5) => Ethanolamine + CL(18:1(9Z)/15:0cycw5/16:1(9Z)/18:1(9Z))
PG(14:0/17:0cycw7) + PE(16:1(9Z)/16:1(9Z)) => Ethanolamine + CL(16:1(9Z)/16:1(9Z)/14:0/17:0cycw7)
PG(14:0/19:0cycw7) + PE(16:1(9Z)/16:1(9Z)) => Ethanolamine + CL(16:1(9Z)/16:1(9Z)/14:0/19:0cycw7)
PG(16:1(9Z)/17:0cycw7) + PE(16:1(9Z)/16:1(9Z)) => Ethanolamine + CL(16:1(9Z)/16:1(9Z)/16:1(9Z)/17:0cycw7)
PG(16:1(9Z)/19:0cycw7) + PE(16:1(9Z)/16:1(9Z)) => Ethanolamine + CL(16:1(9Z)/16:1(9Z)/16:1(9Z)/19:0cycw7)
PG(17:0cycw7/15:0cycw5) + PE(18:1(9Z)/15:0cycw5) => Ethanolamine + CL(18:1(9Z)/15:0cycw5/17:0cycw7/15:0cycw5)
PG(17:0cycw7/17:0cycw7) + PE(18:1(9Z)/15:0cycw5) => Ethanolamine + CL(18:1(9Z)/15:0cycw5/17:0cycw7/17:0cycw7)
PG(17:0cycw7/18:1(9Z)) + PE(18:1(9Z)/15:0cycw5) => Ethanolamine + CL(18:1(9Z)/15:0cycw5/17:0cycw7/18:1(9Z))
PG(18:1(9Z)/14:0) + PE(18:1(9Z)/15:0cycw5) => Ethanolamine + CL(18:1(9Z)/15:0cycw5/18:1(9Z)/14:0)
PG(18:1(9Z)/16:0) + PE(18:1(9Z)/15:0cycw5) => Ethanolamine + CL(18:1(9Z)/15:0cycw5/18:1(9Z)/16:0)
PG(18:1(9Z)/16:1(9Z)) + PE(18:1(9Z)/15:0cycw5) => Ethanolamine + CL(18:1(9Z)/15:0cycw5/18:1(9Z)/16:1(9Z))
PG(18:1(9Z)/17:0cycw7) + PE(18:1(9Z)/15:0cycw5) => Ethanolamine + CL(18:1(9Z)/15:0cycw5/18:1(9Z)/17:0cycw7)
PG(17:0cycw7/14:0) + PE(16:1(9Z)/16:1(9Z)) => Ethanolamine + CL(16:1(9Z)/16:1(9Z)/17:0cycw7/14:0)
PG(17:0cycw7/15:0cycw5) + PE(16:1(9Z)/16:1(9Z)) => Ethanolamine + CL(16:1(9Z)/16:1(9Z)/17:0cycw7/15:0cycw5)
PG(17:0cycw7/16:0) + PE(16:1(9Z)/16:1(9Z)) => Ethanolamine + CL(16:1(9Z)/16:1(9Z)/17:0cycw7/16:0)
PG(17:0cycw7/16:1(9Z)) + PE(16:1(9Z)/16:1(9Z)) => Ethanolamine + CL(16:1(9Z)/16:1(9Z)/17:0cycw7/16:1(9Z))
PG(17:0cycw7/17:0cycw7) + PE(16:1(9Z)/16:1(9Z)) => Ethanolamine + CL(16:1(9Z)/16:1(9Z)/17:0cycw7/17:0cycw7)
PG(18:1(9Z)/18:1(9Z)) + PE(18:1(9Z)/15:0cycw5) => Ethanolamine + CL(18:1(9Z)/15:0cycw5/18:1(9Z)/18:1(9Z))
PG(18:1(9Z)/19:0cycw7) + PE(18:1(9Z)/15:0cycw5) => Ethanolamine + CL(18:1(9Z)/15:0cycw5/18:1(9Z)/19:0cycw7)
PG(17:0cycw7/18:1(9Z)) + PE(16:1(9Z)/16:1(9Z)) => Ethanolamine + CL(16:1(9Z)/16:1(9Z)/17:0cycw7/18:1(9Z))
PG(17:0cycw7/19:0cycw7) + PE(16:1(9Z)/16:1(9Z)) => Ethanolamine + CL(16:1(9Z)/16:1(9Z)/17:0cycw7/19:0cycw7)
PG(18:1(9Z)/15:0cycw5) + PE(16:1(9Z)/16:1(9Z)) => Ethanolamine + CL(16:1(9Z)/16:1(9Z)/18:1(9Z)/15:0cycw5)
PG(18:1(9Z)/17:0cycw7) + PE(16:1(9Z)/16:1(9Z)) => Ethanolamine + CL(16:1(9Z)/16:1(9Z)/18:1(9Z)/17:0cycw7)
PG(18:1(9Z)/19:0cycw7) + PE(16:1(9Z)/16:1(9Z)) => Ethanolamine + CL(16:1(9Z)/16:1(9Z)/18:1(9Z)/19:0cycw7)
PG(19:0cycw7/14:0) + PE(16:1(9Z)/16:1(9Z)) => Ethanolamine + CL(16:1(9Z)/16:1(9Z)/19:0cycw7/14:0)
PG(19:0cycw7/15:0cycw5) + PE(16:1(9Z)/16:1(9Z)) => Ethanolamine + CL(16:1(9Z)/16:1(9Z)/19:0cycw7/15:0cycw5)
PG(19:0cycw7/16:0) + PE(16:1(9Z)/16:1(9Z)) => Ethanolamine + CL(16:1(9Z)/16:1(9Z)/19:0cycw7/16:0)
PG(19:0cycw7/16:1(9Z)) + PE(16:1(9Z)/16:1(9Z)) => Ethanolamine + CL(16:1(9Z)/16:1(9Z)/19:0cycw7/16:1(9Z))
PG(19:0cycw7/17:0cycw7) + PE(16:1(9Z)/16:1(9Z)) => Ethanolamine + CL(16:1(9Z)/16:1(9Z)/19:0cycw7/17:0cycw7)
PG(19:0cycw7/18:1(9Z)) + PE(16:1(9Z)/16:1(9Z)) => Ethanolamine + CL(16:1(9Z)/16:1(9Z)/19:0cycw7/18:1(9Z))
PG(19:0cycw7/19:0cycw7) + PE(16:1(9Z)/16:1(9Z)) => Ethanolamine + CL(16:1(9Z)/16:1(9Z)/19:0cycw7/19:0cycw7)
PG(14:0/16:1(9Z)) + PE(16:1(9Z)/17:0cycw7) => Ethanolamine + CL(16:1(9Z)/17:0cycw7/14:0/16:1(9Z))
PG(14:0/17:0cycw7) + PE(16:1(9Z)/17:0cycw7) => Ethanolamine + CL(16:1(9Z)/17:0cycw7/14:0/17:0cycw7)
PG(16:1(9Z)/14:0) + PE(16:1(9Z)/17:0cycw7) => Ethanolamine + CL(16:1(9Z)/17:0cycw7/16:1(9Z)/14:0)
PG(17:0cycw7/14:0) + PE(16:1(9Z)/17:0cycw7) => Ethanolamine + CL(16:1(9Z)/17:0cycw7/17:0cycw7/14:0)
PG(17:0cycw7/16:1(9Z)) + PE(16:1(9Z)/17:0cycw7) => Ethanolamine + CL(16:1(9Z)/17:0cycw7/17:0cycw7/16:1(9Z))
PG(17:0cycw7/17:0cycw7) + PE(16:1(9Z)/17:0cycw7) => Ethanolamine + CL(16:1(9Z)/17:0cycw7/17:0cycw7/17:0cycw7)
PG(17:0cycw7/18:1(9Z)) + PE(16:1(9Z)/17:0cycw7) => Ethanolamine + CL(16:1(9Z)/17:0cycw7/17:0cycw7/18:1(9Z))
PG(17:0cycw7/19:0cycw7) + PE(16:1(9Z)/17:0cycw7) => Ethanolamine + CL(16:1(9Z)/17:0cycw7/17:0cycw7/19:0cycw7)
PG(18:1(9Z)/17:0cycw7) + PE(16:1(9Z)/17:0cycw7) => Ethanolamine + CL(16:1(9Z)/17:0cycw7/18:1(9Z)/17:0cycw7)
PG(18:1(9Z)/18:1(9Z)) + PE(16:1(9Z)/17:0cycw7) => Ethanolamine + CL(16:1(9Z)/17:0cycw7/18:1(9Z)/18:1(9Z))
PG(19:0cycw7/17:0cycw7) + PE(16:1(9Z)/17:0cycw7) => Ethanolamine + CL(16:1(9Z)/17:0cycw7/19:0cycw7/17:0cycw7)
PG(19:0cycw7/19:0cycw7) + PE(16:1(9Z)/17:0cycw7) => Ethanolamine + CL(16:1(9Z)/17:0cycw7/19:0cycw7/19:0cycw7)
PG(16:1(9Z)/17:0cycw7) + PE(16:1(9Z)/18:1(9Z)) => Ethanolamine + CL(16:1(9Z)/18:1(9Z)/16:1(9Z)/17:0cycw7)
PG(19:0cycw7/15:0cycw5) + PE(18:1(9Z)/15:0cycw5) => Ethanolamine + CL(18:1(9Z)/15:0cycw5/19:0cycw7/15:0cycw5)
PG(19:0cycw7/18:1(9Z)) + PE(18:1(9Z)/15:0cycw5) => Ethanolamine + CL(18:1(9Z)/15:0cycw5/19:0cycw7/18:1(9Z))
PG(19:0cycw7/19:0cycw7) + PE(18:1(9Z)/15:0cycw5) => Ethanolamine + CL(18:1(9Z)/15:0cycw5/19:0cycw7/19:0cycw7)
PG(16:0/19:0cycw7) + PE(18:1(9Z)/16:0) => Ethanolamine + CL(18:1(9Z)/16:0/16:0/19:0cycw7)
PG(17:0cycw7/16:0) + PE(18:1(9Z)/16:0) => Ethanolamine + CL(18:1(9Z)/16:0/17:0cycw7/16:0)
PG(17:0cycw7/17:0cycw7) + PE(18:1(9Z)/16:0) => Ethanolamine + CL(18:1(9Z)/16:0/17:0cycw7/17:0cycw7)
PG(17:0cycw7/18:1(9Z)) + PE(18:1(9Z)/16:0) => Ethanolamine + CL(18:1(9Z)/16:0/17:0cycw7/18:1(9Z))
PG(16:1(9Z)/19:0cycw7) + PE(16:1(9Z)/18:1(9Z)) => Ethanolamine + CL(16:1(9Z)/18:1(9Z)/16:1(9Z)/19:0cycw7)
PG(17:0cycw7/16:1(9Z)) + PE(16:1(9Z)/18:1(9Z)) => Ethanolamine + CL(16:1(9Z)/18:1(9Z)/17:0cycw7/16:1(9Z))
PG(17:0cycw7/17:0cycw7) + PE(16:1(9Z)/18:1(9Z)) => Ethanolamine + CL(16:1(9Z)/18:1(9Z)/17:0cycw7/17:0cycw7)
PG(17:0cycw7/18:1(9Z)) + PE(16:1(9Z)/18:1(9Z)) => Ethanolamine + CL(16:1(9Z)/18:1(9Z)/17:0cycw7/18:1(9Z))
PG(18:1(9Z)/17:0cycw7) + PE(18:1(9Z)/16:0) => Ethanolamine + CL(18:1(9Z)/16:0/18:1(9Z)/17:0cycw7)
PG(18:1(9Z)/19:0cycw7) + PE(18:1(9Z)/16:0) => Ethanolamine + CL(18:1(9Z)/16:0/18:1(9Z)/19:0cycw7)
PG(19:0cycw7/16:0) + PE(18:1(9Z)/16:0) => Ethanolamine + CL(18:1(9Z)/16:0/19:0cycw7/16:0)
PG(19:0cycw7/18:1(9Z)) + PE(18:1(9Z)/16:0) => Ethanolamine + CL(18:1(9Z)/16:0/19:0cycw7/18:1(9Z))
PG(19:0cycw7/19:0cycw7) + PE(18:1(9Z)/16:0) => Ethanolamine + CL(18:1(9Z)/16:0/19:0cycw7/19:0cycw7)
PG(18:1(9Z)/17:0cycw7) + PE(16:1(9Z)/18:1(9Z)) => Ethanolamine + CL(16:1(9Z)/18:1(9Z)/18:1(9Z)/17:0cycw7)
PG(18:1(9Z)/19:0cycw7) + PE(16:1(9Z)/18:1(9Z)) => Ethanolamine + CL(16:1(9Z)/18:1(9Z)/18:1(9Z)/19:0cycw7)
PG(19:0cycw7/16:1(9Z)) + PE(16:1(9Z)/18:1(9Z)) => Ethanolamine + CL(16:1(9Z)/18:1(9Z)/19:0cycw7/16:1(9Z))
PG(16:1(9Z)/17:0cycw7) + PE(18:1(9Z)/16:1(9Z)) => Ethanolamine + CL(18:1(9Z)/16:1(9Z)/16:1(9Z)/17:0cycw7)
PG(19:0cycw7/18:1(9Z)) + PE(16:1(9Z)/18:1(9Z)) => Ethanolamine + CL(16:1(9Z)/18:1(9Z)/19:0cycw7/18:1(9Z))
PG(16:1(9Z)/19:0cycw7) + PE(18:1(9Z)/16:1(9Z)) => Ethanolamine + CL(18:1(9Z)/16:1(9Z)/16:1(9Z)/19:0cycw7)
PG(17:0cycw7/16:1(9Z)) + PE(18:1(9Z)/16:1(9Z)) => Ethanolamine + CL(18:1(9Z)/16:1(9Z)/17:0cycw7/16:1(9Z))
PG(19:0cycw7/19:0cycw7) + PE(16:1(9Z)/18:1(9Z)) => Ethanolamine + CL(16:1(9Z)/18:1(9Z)/19:0cycw7/19:0cycw7)
PG(14:0/14:0) + PE(16:1(9Z)/19:0cycw7) => Ethanolamine + CL(16:1(9Z)/19:0cycw7/14:0/14:0)
PG(14:0/16:1(9Z)) + PE(16:1(9Z)/19:0cycw7) => Ethanolamine + CL(16:1(9Z)/19:0cycw7/14:0/16:1(9Z))
PG(14:0/19:0cycw7) + PE(16:1(9Z)/19:0cycw7) => Ethanolamine + CL(16:1(9Z)/19:0cycw7/14:0/19:0cycw7)
PG(17:0cycw7/17:0cycw7) + PE(18:1(9Z)/16:1(9Z)) => Ethanolamine + CL(18:1(9Z)/16:1(9Z)/17:0cycw7/17:0cycw7)
PG(17:0cycw7/18:1(9Z)) + PE(18:1(9Z)/16:1(9Z)) => Ethanolamine + CL(18:1(9Z)/16:1(9Z)/17:0cycw7/18:1(9Z))
PG(18:1(9Z)/19:0cycw7) + PE(18:1(9Z)/16:1(9Z)) => Ethanolamine + CL(18:1(9Z)/16:1(9Z)/18:1(9Z)/19:0cycw7)
PG(16:1(9Z)/14:0) + PE(16:1(9Z)/19:0cycw7) => Ethanolamine + CL(16:1(9Z)/19:0cycw7/16:1(9Z)/14:0)
PG(16:1(9Z)/17:0cycw7) + PE(16:1(9Z)/19:0cycw7) => Ethanolamine + CL(16:1(9Z)/19:0cycw7/16:1(9Z)/17:0cycw7)
PG(17:0cycw7/16:1(9Z)) + PE(16:1(9Z)/19:0cycw7) => Ethanolamine + CL(16:1(9Z)/19:0cycw7/17:0cycw7/16:1(9Z))
PG(17:0cycw7/17:0cycw7) + PE(16:1(9Z)/19:0cycw7) => Ethanolamine + CL(16:1(9Z)/19:0cycw7/17:0cycw7/17:0cycw7)
PG(19:0cycw7/16:1(9Z)) + PE(18:1(9Z)/16:1(9Z)) => Ethanolamine + CL(18:1(9Z)/16:1(9Z)/19:0cycw7/16:1(9Z))
PG(19:0cycw7/18:1(9Z)) + PE(18:1(9Z)/16:1(9Z)) => Ethanolamine + CL(18:1(9Z)/16:1(9Z)/19:0cycw7/18:1(9Z))
PG(17:0cycw7/19:0cycw7) + PE(16:1(9Z)/19:0cycw7) => Ethanolamine + CL(16:1(9Z)/19:0cycw7/17:0cycw7/19:0cycw7)
PG(19:0cycw7/19:0cycw7) + PE(18:1(9Z)/16:1(9Z)) => Ethanolamine + CL(18:1(9Z)/16:1(9Z)/19:0cycw7/19:0cycw7)
PG(14:0/14:0) + PE(18:1(9Z)/17:0cycw7) => Ethanolamine + CL(18:1(9Z)/17:0cycw7/14:0/14:0)
PG(14:0/17:0cycw7) + PE(18:1(9Z)/17:0cycw7) => Ethanolamine + CL(18:1(9Z)/17:0cycw7/14:0/17:0cycw7)
PG(14:0/18:1(9Z)) + PE(18:1(9Z)/17:0cycw7) => Ethanolamine + CL(18:1(9Z)/17:0cycw7/14:0/18:1(9Z))
PG(18:1(9Z)/18:1(9Z)) + PE(16:1(9Z)/19:0cycw7) => Ethanolamine + CL(16:1(9Z)/19:0cycw7/18:1(9Z)/18:1(9Z))
PG(18:1(9Z)/19:0cycw7) + PE(16:1(9Z)/19:0cycw7) => Ethanolamine + CL(16:1(9Z)/19:0cycw7/18:1(9Z)/19:0cycw7)
PG(17:0cycw7/14:0) + PE(18:1(9Z)/17:0cycw7) => Ethanolamine + CL(18:1(9Z)/17:0cycw7/17:0cycw7/14:0)
PG(19:0cycw7/14:0) + PE(16:1(9Z)/19:0cycw7) => Ethanolamine + CL(16:1(9Z)/19:0cycw7/19:0cycw7/14:0)
PG(17:0cycw7/17:0cycw7) + PE(18:1(9Z)/17:0cycw7) => Ethanolamine + CL(18:1(9Z)/17:0cycw7/17:0cycw7/17:0cycw7)
PG(19:0cycw7/16:1(9Z)) + PE(16:1(9Z)/19:0cycw7) => Ethanolamine + CL(16:1(9Z)/19:0cycw7/19:0cycw7/16:1(9Z))
PG(19:0cycw7/17:0cycw7) + PE(16:1(9Z)/19:0cycw7) => Ethanolamine + CL(16:1(9Z)/19:0cycw7/19:0cycw7/17:0cycw7)
PG(19:0cycw7/18:1(9Z)) + PE(16:1(9Z)/19:0cycw7) => Ethanolamine + CL(16:1(9Z)/19:0cycw7/19:0cycw7/18:1(9Z))
PG(17:0cycw7/18:1(9Z)) + PE(18:1(9Z)/17:0cycw7) => Ethanolamine + CL(18:1(9Z)/17:0cycw7/17:0cycw7/18:1(9Z))
PG(17:0cycw7/19:0cycw7) + PE(18:1(9Z)/17:0cycw7) => Ethanolamine + CL(18:1(9Z)/17:0cycw7/17:0cycw7/19:0cycw7)
PG(18:1(9Z)/14:0) + PE(18:1(9Z)/17:0cycw7) => Ethanolamine + CL(18:1(9Z)/17:0cycw7/18:1(9Z)/14:0)
PG(19:0cycw7/17:0cycw7) + PE(18:1(9Z)/17:0cycw7) => Ethanolamine + CL(18:1(9Z)/17:0cycw7/19:0cycw7/17:0cycw7)
PG(14:0/14:0) + PE(17:0cycw7/15:0cycw5) => Ethanolamine + CL(17:0cycw7/15:0cycw5/14:0/14:0)
PG(14:0/17:0cycw7) + PE(17:0cycw7/15:0cycw5) => Ethanolamine + CL(17:0cycw7/15:0cycw5/14:0/17:0cycw7)
PG(16:0/17:0cycw7) + PE(17:0cycw7/15:0cycw5) => Ethanolamine + CL(17:0cycw7/15:0cycw5/16:0/17:0cycw7)
PG(16:1(9Z)/17:0cycw7) + PE(17:0cycw7/15:0cycw5) => Ethanolamine + CL(17:0cycw7/15:0cycw5/16:1(9Z)/17:0cycw7)
PG(17:0cycw7/14:0) + PE(17:0cycw7/15:0cycw5) => Ethanolamine + CL(17:0cycw7/15:0cycw5/17:0cycw7/14:0)
PG(17:0cycw7/16:0) + PE(17:0cycw7/15:0cycw5) => Ethanolamine + CL(17:0cycw7/15:0cycw5/17:0cycw7/16:0)
PG(17:0cycw7/16:1(9Z)) + PE(17:0cycw7/15:0cycw5) => Ethanolamine + CL(17:0cycw7/15:0cycw5/17:0cycw7/16:1(9Z))
PG(17:0cycw7/17:0cycw7) + PE(17:0cycw7/15:0cycw5) => Ethanolamine + CL(17:0cycw7/15:0cycw5/17:0cycw7/17:0cycw7)
PG(17:0cycw7/18:1(9Z)) + PE(17:0cycw7/15:0cycw5) => Ethanolamine + CL(17:0cycw7/15:0cycw5/17:0cycw7/18:1(9Z))
PG(17:0cycw7/19:0cycw7) + PE(17:0cycw7/15:0cycw5) => Ethanolamine + CL(17:0cycw7/15:0cycw5/17:0cycw7/19:0cycw7)
PG(18:1(9Z)/17:0cycw7) + PE(17:0cycw7/15:0cycw5) => Ethanolamine + CL(17:0cycw7/15:0cycw5/18:1(9Z)/17:0cycw7)
PG(19:0cycw7/17:0cycw7) + PE(17:0cycw7/15:0cycw5) => Ethanolamine + CL(17:0cycw7/15:0cycw5/19:0cycw7/17:0cycw7)
PG(14:0/16:0) + PE(17:0cycw7/16:0) => Ethanolamine + CL(17:0cycw7/16:0/14:0/16:0)
PG(14:0/15:0cycw5) + PE(18:1(9Z)/18:1(9Z)) => Ethanolamine + CL(18:1(9Z)/18:1(9Z)/14:0/15:0cycw5)
PG(14:0/17:0cycw7) + PE(18:1(9Z)/18:1(9Z)) => Ethanolamine + CL(18:1(9Z)/18:1(9Z)/14:0/17:0cycw7)
PG(14:0/19:0cycw7) + PE(18:1(9Z)/18:1(9Z)) => Ethanolamine + CL(18:1(9Z)/18:1(9Z)/14:0/19:0cycw7)
PG(17:0cycw7/14:0) + PE(18:1(9Z)/18:1(9Z)) => Ethanolamine + CL(18:1(9Z)/18:1(9Z)/17:0cycw7/14:0)
PG(17:0cycw7/15:0cycw5) + PE(18:1(9Z)/18:1(9Z)) => Ethanolamine + CL(18:1(9Z)/18:1(9Z)/17:0cycw7/15:0cycw5)
PG(17:0cycw7/16:0) + PE(18:1(9Z)/18:1(9Z)) => Ethanolamine + CL(18:1(9Z)/18:1(9Z)/17:0cycw7/16:0)
PG(17:0cycw7/16:1(9Z)) + PE(18:1(9Z)/18:1(9Z)) => Ethanolamine + CL(18:1(9Z)/18:1(9Z)/17:0cycw7/16:1(9Z))
PG(14:0/17:0cycw7) + PE(17:0cycw7/16:0) => Ethanolamine + CL(17:0cycw7/16:0/14:0/17:0cycw7)
PG(16:0/14:0) + PE(17:0cycw7/16:0) => Ethanolamine + CL(17:0cycw7/16:0/16:0/14:0)
PG(16:0/17:0cycw7) + PE(17:0cycw7/16:0) => Ethanolamine + CL(17:0cycw7/16:0/16:0/17:0cycw7)
PG(16:1(9Z)/17:0cycw7) + PE(17:0cycw7/16:0) => Ethanolamine + CL(17:0cycw7/16:0/16:1(9Z)/17:0cycw7)
PG(17:0cycw7/14:0) + PE(17:0cycw7/16:0) => Ethanolamine + CL(17:0cycw7/16:0/17:0cycw7/14:0)
PG(17:0cycw7/17:0cycw7) + PE(18:1(9Z)/18:1(9Z)) => Ethanolamine + CL(18:1(9Z)/18:1(9Z)/17:0cycw7/17:0cycw7)
PG(17:0cycw7/18:1(9Z)) + PE(18:1(9Z)/18:1(9Z)) => Ethanolamine + CL(18:1(9Z)/18:1(9Z)/17:0cycw7/18:1(9Z))
PG(17:0cycw7/16:1(9Z)) + PE(17:0cycw7/16:0) => Ethanolamine + CL(17:0cycw7/16:0/17:0cycw7/16:1(9Z))
PG(17:0cycw7/17:0cycw7) + PE(17:0cycw7/16:0) => Ethanolamine + CL(17:0cycw7/16:0/17:0cycw7/17:0cycw7)
PG(17:0cycw7/18:1(9Z)) + PE(17:0cycw7/16:0) => Ethanolamine + CL(17:0cycw7/16:0/17:0cycw7/18:1(9Z))
PG(17:0cycw7/19:0cycw7) + PE(18:1(9Z)/18:1(9Z)) => Ethanolamine + CL(18:1(9Z)/18:1(9Z)/17:0cycw7/19:0cycw7)
PG(18:1(9Z)/17:0cycw7) + PE(18:1(9Z)/18:1(9Z)) => Ethanolamine + CL(18:1(9Z)/18:1(9Z)/18:1(9Z)/17:0cycw7)
PG(19:0cycw7/14:0) + PE(18:1(9Z)/18:1(9Z)) => Ethanolamine + CL(18:1(9Z)/18:1(9Z)/19:0cycw7/14:0)
PG(17:0cycw7/19:0cycw7) + PE(17:0cycw7/16:0) => Ethanolamine + CL(17:0cycw7/16:0/17:0cycw7/19:0cycw7)
PG(18:1(9Z)/17:0cycw7) + PE(17:0cycw7/16:0) => Ethanolamine + CL(17:0cycw7/16:0/18:1(9Z)/17:0cycw7)
PG(19:0cycw7/17:0cycw7) + PE(17:0cycw7/16:0) => Ethanolamine + CL(17:0cycw7/16:0/19:0cycw7/17:0cycw7)
PG(14:0/17:0cycw7) + PE(17:0cycw7/16:1(9Z)) => Ethanolamine + CL(17:0cycw7/16:1(9Z)/14:0/17:0cycw7)
PG(14:0/16:1(9Z)) + PE(17:0cycw7/16:1(9Z)) => Ethanolamine + CL(17:0cycw7/16:1(9Z)/14:0/16:1(9Z))
PG(16:1(9Z)/14:0) + PE(17:0cycw7/16:1(9Z)) => Ethanolamine + CL(17:0cycw7/16:1(9Z)/16:1(9Z)/14:0)
PG(17:0cycw7/14:0) + PE(17:0cycw7/16:1(9Z)) => Ethanolamine + CL(17:0cycw7/16:1(9Z)/17:0cycw7/14:0)
PG(17:0cycw7/17:0cycw7) + PE(17:0cycw7/16:1(9Z)) => Ethanolamine + CL(17:0cycw7/16:1(9Z)/17:0cycw7/17:0cycw7)
PG(17:0cycw7/18:1(9Z)) + PE(17:0cycw7/16:1(9Z)) => Ethanolamine + CL(17:0cycw7/16:1(9Z)/17:0cycw7/18:1(9Z))
PG(17:0cycw7/19:0cycw7) + PE(17:0cycw7/16:1(9Z)) => Ethanolamine + CL(17:0cycw7/16:1(9Z)/17:0cycw7/19:0cycw7)
PG(18:1(9Z)/17:0cycw7) + PE(17:0cycw7/16:1(9Z)) => Ethanolamine + CL(17:0cycw7/16:1(9Z)/18:1(9Z)/17:0cycw7)
PG(19:0cycw7/17:0cycw7) + PE(17:0cycw7/16:1(9Z)) => Ethanolamine + CL(17:0cycw7/16:1(9Z)/19:0cycw7/17:0cycw7)
PG(14:0/15:0cycw5) + PE(17:0cycw7/17:0cycw7) => Ethanolamine + CL(17:0cycw7/17:0cycw7/14:0/15:0cycw5)
PG(14:0/17:0cycw7) + PE(17:0cycw7/17:0cycw7) => Ethanolamine + CL(17:0cycw7/17:0cycw7/14:0/17:0cycw7)
PG(14:0/18:1(9Z)) + PE(17:0cycw7/17:0cycw7) => Ethanolamine + CL(17:0cycw7/17:0cycw7/14:0/18:1(9Z))
PG(14:0/19:0cycw7) + PE(17:0cycw7/17:0cycw7) => Ethanolamine + CL(17:0cycw7/17:0cycw7/14:0/19:0cycw7)
PG(17:0cycw7/14:0) + PE(17:0cycw7/17:0cycw7) => Ethanolamine + CL(17:0cycw7/17:0cycw7/17:0cycw7/14:0)
PG(14:0/14:0) + PE(17:0cycw7/18:1(9Z)) => Ethanolamine + CL(17:0cycw7/18:1(9Z)/14:0/14:0)
PG(14:0/17:0cycw7) + PE(17:0cycw7/18:1(9Z)) => Ethanolamine + CL(17:0cycw7/18:1(9Z)/14:0/17:0cycw7)
PG(14:0/18:1(9Z)) + PE(17:0cycw7/18:1(9Z)) => Ethanolamine + CL(17:0cycw7/18:1(9Z)/14:0/18:1(9Z))
PG(18:1(9Z)/16:0) + PE(15:0cycw5/15:0cycw5) => Ethanolamine + CL(15:0cycw5/15:0cycw5/18:1(9Z)/16:0)
PG(15:0cycw5/14:0) + PE(16:1(9Z)/15:0cycw5) => Ethanolamine + CL(16:1(9Z)/15:0cycw5/15:0cycw5/14:0)
PG(14:0/14:0) + PE(10:0(3-OH)/17:0cycw7) => Ethanolamine + CL(10:0(3-OH)/17:0cycw7/14:0/14:0)
PG(14:0/14:0) + PE(14:0(3-OH)/17:0cycw7) => Ethanolamine + CL(14:0(3-OH)/17:0cycw7/14:0/14:0)
PG(14:0/14:0) + PE(17:0cycw7/10:0) => Ethanolamine + CL(17:0cycw7/10:0/14:0/14:0)
PG(12:0/12:0) + PE(17:0cycw7/12:0(3-OH)) => Ethanolamine + CL(17:0cycw7/12:0(3-OH)/12:0/12:0)
PG(10:0/10:0) + PE(19:0cycw7/10:0(3-OH)) => Ethanolamine + CL(19:0cycw7/10:0(3-OH)/10:0/10:0)
PG(12:0/12:0) + PE(19:0cycw7/12:0(3-OH)) => Ethanolamine + CL(19:0cycw7/12:0(3-OH)/12:0/12:0)
PG(10:0/10:0) + PE(i-19:0/10:0(3-OH)) => Ethanolamine + CL(i-19:0/10:0(3-OH)/10:0/10:0)
PG(12:0/12:0) + PE(i-19:0/12:0(3-OH)) => Ethanolamine + CL(i-19:0/12:0(3-OH)/12:0/12:0)
PG(14:0/14:0) + PE(i-19:0/14:0(3-OH)) => Ethanolamine + CL(i-19:0/14:0(3-OH)/14:0/14:0)
PG(14:0/14:0) + PE(i-19:0/14:0) => Ethanolamine + CL(i-19:0/14:0/14:0/14:0)
PG(19:0/19:0) + PE(i-19:0/17:0cycw7) => Ethanolamine + CL(i-19:0/17:0cycw7/19:0/19:0)
PG(19:0/19:0) + PE(i-19:0/19:0cycw7) => Ethanolamine + CL(i-19:0/19:0cycw7/19:0/19:0)
PG(18:1(9Z)/17:0cycw7) + PE(18:1(9Z)/16:1(9Z)) => Ethanolamine + CL(18:1(9Z)/16:1(9Z)/18:1(9Z)/17:0cycw7)

Function
Catalyzes the synthesis of cardiolipin (CL) (diphosphatidylglycerol) from phosphatidylglycerol (PG) and phosphatidylethanolamine (PE).

Enzyme or complex: cardiolipin synthase c (Cardiolipin synthase C, clsC, UniProt P75919) (part 7 of 7)